Primary bile acid biosynthesis in Liquorilactobacillus cacaonum DSM 21116
Subsystem of Lactobacillus cacaonum DSM 21116 (Tjmoutinho/Lactobacillus), a genome-scale metabolic model of Liquorilactobacillus cacaonum DSM 21116. It holds 6 reactions and 3 genes.
The model file names no subsystems; reactions are grouped by the subsystem or pathway that their identifiers have in BiGG, VMH, KEGG or MetaCyc, so a group may be only a fragment of its pathway.

1. chenodeoxycholoyltaurine amidohydrolase, EC 3.5.1.24, 3.5.1.74
   H2O + Taurochenodeoxycholate ⇌ Taurine + Chenodiol  (cytosol)
   Genes: 1423729_._3_._peg_._1045 or 1423729_._3_._peg_._1475

2. Taurocholate amidohydrolase, EC 3.5.1.24
   H2O + Taurocholate ⇌ Taurine + Cholate  (cytosol)
   Genes: 1423729_._3_._peg_._1045 or 1423729_._3_._peg_._1475

3. Glycocholate amidohydrolase, EC 3.5.1.24
   H2O + Glycocholate ⇌ Glycine + Cholate  (cytosol)
   Genes: 1423729_._3_._peg_._1045 or 1423729_._3_._peg_._1475

4. Glycochenodeoxycholate amidohydrolase, EC 3.5.1.24
   H2O + Glycochenodeoxycholate ⇌ Glycine + Chenodiol  (cytosol)
   Genes: 1423729_._3_._peg_._1045 or 1423729_._3_._peg_._1475

5. 3alpha,7alpha,12alpha-trihydroxy-5beta-cholanoyl-CoA:propanoyl-CoA C-acyltransferase, EC 2.3.1.176
   Propionyl-CoA + Choloyl-CoA ⇌ CoA + 3alpha,7alpha,12alpha-Trihydroxy-5beta-24-oxocholestanoyl-CoA  (cytosol)
   Genes: 1423729_._3_._peg_._1626

6. Propanoyl-CoA:acetyl-CoA C-acyltransferase, EC 2.3.1.176
   Propionyl-CoA + Chenodeoxycholoyl-CoA ⇌ CoA + 3alpha,7alpha-Dihydroxy-5beta-24-oxocholestanoyl-CoA  (cytosol)
   Genes: 1423729_._3_._peg_._1626

Genes: 1423729_._3_._peg_._1045, 1423729_._3_._peg_._1475, 1423729_._3_._peg_._1626